One subsystem of AGORA2 Actinomyces johnsonii F0510, a genome-scale metabolic model of Actinomyces johnsonii F0510, version 2.01: 10 reactions and 10 genes.

1. acyl-carrier protein synthase, EC 2.7.8.7
   apoprotein + CoA => acyl carrier protein + H+ + adenosine 3,5-bismonophosphate(4-)  (cytosol)
   Genes: HMPREF1549_RS12470 or HMPREF1549_RS04780

2. 3-methyl-2-oxobutanoate hydroxymethyltransferase, EC 2.1.2.11
   3-methyl-2-oxobutanoate + H2O + 5,10-Methylenetetrahydrofolate => 2-Dehydropantoate + 5,6,7,8-Tetrahydrofolate  (cytosol)
   Genes: HMPREF1549_RS07485

3. 2 dehydropantoate 2 reductase, EC 1.1.1.169
   2-Dehydropantoate + H+ + NADPH <=> NADP+ + (R)-Pantoate  (cytosol)
   Genes: HMPREF1549_RS02475 or HMPREF1549_RS06055

4. pantothenate synthase, EC 6.3.2.1
   beta-alanine + ATP + (R)-Pantoate => AMP + H+ + (R)-Pantothenate + Diphosphate  (cytosol)

5. Pantothenate Kinase, EC 2.7.1.33
   ATP + (R)-Pantothenate => D-4-Phosphopantothenate + ADP + H+  (cytosol)
   Genes: HMPREF1549_RS06310 or HMPREF1549_RS04770

6. Phosphopantothenate-Cysteine Ligase, EC 6.3.2.-, 6.3.2.5
   D-4-Phosphopantothenate + ATP + L-cysteine => N-((R)-4-Phosphopantothenoyl)-L-cysteine + AMP + H+ + Diphosphate  (cytosol)
   Genes: HMPREF1549_RS04315

7. Phosphopantothenoylcysteine Decarboxylase, EC 4.1.1.36
   N-((R)-4-Phosphopantothenoyl)-L-cysteine + H+ => CO2 + Pantetheine 4-phosphate  (cytosol)
   Genes: HMPREF1549_RS04315 and HMPREF1549_RS04315

8. Phosphopantetheine Adenylyltransferase (Ec 2.7.7.3)
   ATP + H+ + Pantetheine 4-phosphate => Dephospho-CoA + Diphosphate  (cytosol)
   Genes: HMPREF1549_RS12650

9. Dephospho Coenzyme A Kinase, EC 2.7.1.24
   ATP + Dephospho-CoA => ADP + CoA + H+  (cytosol)
   Genes: HMPREF1549_RS06645

10. (R)-4-Phosphopantothenate:L-Cysteine Ligase Ec:6.3.2.5
   D-4-Phosphopantothenate + CTP + L-cysteine => N-((R)-4-Phosphopantothenoyl)-L-cysteine + CMP + H+ + Diphosphate  (cytosol)
   Genes: HMPREF1549_RS04315

Genes: HMPREF1549_RS12470, HMPREF1549_RS04780, HMPREF1549_RS06645, HMPREF1549_RS02475, HMPREF1549_RS06055, HMPREF1549_RS07485, HMPREF1549_RS06310, HMPREF1549_RS04770, HMPREF1549_RS04315, HMPREF1549_RS12650

Subsystem: CoA synthesis